One subsystem of 1380768.3 (emmamglass/Bacterial_Pathogens_GENRE_Database), a genome-scale metabolic model of Campylobacter jejuni subsp. jejuni 00-2538: 10 reactions and 6 genes.
The model file names no subsystems; reactions are grouped by the subsystem or pathway that their identifiers have in BiGG, VMH, KEGG or MetaCyc, so a group may be only a fragment of its pathway.
Gene identifiers with a prefix, such as rsk:RSKD131_0231, appear to be sequence matches in KEGG and can belong to other species.

1. 2.7.1.35 (Plastidal), EC 2.7.1.-
   Pyridoxol + ATP ⇌ Pyridoxine phosphate + ADP + H+  (cytosol)
   Genes: rsk:RSKD131_0231

2. 2.7.1.35 (Plastidal)
   PM + ATP ⇌ Pyridoxamine phosphate + ADP + H+  (cytosol)
   Genes: rsk:RSKD131_0231

3. NAD-dependent threonine 4-phosphate dehydrogenase, EC 1.1.1.262
   4-(Phosphonooxy)-threonine + NAD ⇌ 2-Amino-3-oxo-4-phosphonooxybutyrate + NADH + H+  (cytosol)
   Genes: rhj:HZY79_12550 or cje:Cj1239

4. rxn05116
   H+ + 2-Amino-3-oxo-4-phosphonooxybutyrate → 3-Amino-2-oxopropyl phosphate + CO2  (cytosol)
   Genes: rhj:HZY79_12550 or cje:Cj1239

5. pyridoxine 5'-phosphate synthase, EC 2.6.99.2
   3-Amino-2-oxopropyl phosphate + 1-deoxy-D-xylulose5-phosphate → 2 H2O + Phosphate + H+ + Pyridoxine phosphate  (cytosol)
   Genes: cje:Cj1238

6. O-Phospho-4-hydroxy-L-threonine phospho-lyase (adding water), EC 4.2.3.1
   H2O + 4-(Phosphonooxy)-threonine → 4-Hydroxy-L-threonine + Phosphate  (cytosol)
   Genes: cje:Cj0812

7. O-Phospho-4-hydroxy-L-threonine:2-oxoglutarate aminotransferase, EC 2.6.1.52
   4-(Phosphonooxy)-threonine + 2-Oxoglutarate ⇌ 2-Oxo-3-hydroxy-4-phosphobutanoate + L-Glutamate  (cytosol)
   Genes: cje:Cj0326

8. Pyridoxal 5-Phosphate Synthase
   L-Glutamine + Glyceraldehyde3-phosphate + D-Ribulose5-phosphate → 3 H2O + Phosphate + Pyridoxal phosphate + L-Glutamate + H+  (cytosol)

9. Rxnbwi-11.D, EC 2.7.1.35
   ATP + Pyridoxal ⇌ ADP + Pyridoxal phosphate + H+  (cytosol)
   Genes: rsk:RSKD131_0231

10. PYRIDOXINE-4-DEHYDROGENASE-RXN, EC 1.1.1.65
   NADP + Pyridoxol ⇌ NADPH + H+ + Pyridoxal  (cytosol)

Genes: rsk:RSKD131_0231, rhj:HZY79_12550, cje:Cj1239, cje:Cj0812, cje:Cj0326, cje:Cj1238

Subsystem: Vitamin B6 metabolism